AGORA2 Streptococcus equi subsp equi 4047: Pyrimidine catabolism
Organism: Streptococcus equi subsp equi 4047
11 reactions and 6 genes.

reaction | equation | compartment | EC | gene rule | PMID
DCMPDA: DCMP Deaminase | dCMP + H2O + H+ <-> dUMP + Ammonium | cytosol | 3.5.4.12 | g.26915.CDS.286 | -
NTD1: 5-Nucleotidase (dUMP) | dUMP + H2O -> Deoxyuridine + phosphate | cytosol | 3.1.3.5, 3.1.3.89 | g.26915.CDS.1371 | -
DUTPDP: DUTP Diphosphatase | dUTP + H2O -> dUMP + H+ + Diphosphate | cytosol | 3.6.1.-, 3.6.1.23, 3.6.1.9 | g.26915.CDS.887 | -
NTD2: 5-Nucleotidase (UMP) | H2O + UMP -> phosphate + Uridine | cytosol | 3.1.3.5 | g.26915.CDS.1371 | -
PYNP2r: Pyrimidine-Nucleoside Phosphorylase (Uracil) | phosphate + Uridine <-> alpha-D-Ribose 1-phosphate + uracil | cytosol | 2.4.2.2, 2.4.2.3 | ((g.26915.CDS.1372)) or ((g.26915.CDS.1100)) | -
PYNP1: pyrimidine-nucleoside phosphorylase (cytosine) | cytosine + alpha-D-Ribose 1-phosphate -> Cytidine + phosphate | cytosol | 2.4.2.2 | g.26915.CDS.1100 | -
CYTD: Cytidine Deaminase | Cytidine + H2O + H+ -> Ammonium + Uridine | cytosol | 3.5.4.5 | g.26915.CDS.1676 | -
NTD3: 5-Nucleotidase (dCMP) | dCMP + H2O -> Deoxycytidine + phosphate | cytosol | 3.1.3.5, 3.1.3.89 | g.26915.CDS.1371 | -
DCYTD: Deoxycytidine Deaminase | Deoxycytidine + H2O + H+ -> Deoxyuridine + Ammonium | cytosol | 3.5.4.5 | g.26915.CDS.1676 | -
NTD4: 5-Nucleotidase (CMP) | CMP + H2O -> Cytidine + phosphate | cytosol | 3.1.3.5, 3.1.3.91 | g.26915.CDS.1371 | -
NTD5: 5-Nucleotidase (dTMP) | dTMP + H2O -> phosphate + Thymidine | cytosol | 3.1.3.35, 3.1.3.5, 3.1.3.89 | g.26915.CDS.1371 | -

Genes: g.26915.CDS.1676, g.26915.CDS.286, g.26915.CDS.887, g.26915.CDS.1371, g.26915.CDS.1100, g.26915.CDS.1372